# De Novo Triacylglycerol Biosynthesis TG(22:0/10:0/i-18:0) (PW143709)

Organism: Mus musculus
Category: Metabolic
Propagated by homology from PW036924

## Reactions among these elements
1. Dihydroxyacetone phosphate + NADH => Glycerol 3-phosphate + NAD; enzyme: Glycerol-3-phosphate dehydrogenase [NAD(+)], cytoplasmic (Gpd1)
2. Docosanoyl-CoA + Glycerol 3-phosphate => Coenzyme A + LysoPA(22:0/0:0); enzyme: Glycerol-3-phosphate acyltransferase (Gpam)
3. LysoPA(22:0/0:0) + Decanoyl-CoA => Coenzyme A + PA(22:0/10:0); enzyme: 1-Acyl-sn-glycerol-3-phosphate acyltransferase (Agpat2)
4. PA(22:0/10:0) + Water => DG(22:0/10:0/0:0) + Phosphate; enzyme: Phosphatidate phosphatase (Lpin1)
5. DG(22:0/10:0/0:0) + Isooctadecanoyl-CoA => TG(22:0/10:0/i-18:0) + Coenzyme A; enzyme: Diacylglycerol O-acyltransferase

## Proteins
Glycerol-3-phosphate dehydrogenase [NAD(+)], cytoplasmic (Gpd1, P13707); Glycerol-3-phosphate dehydrogenase [NAD(+)], cytoplasmic (Gpd1, Q5DTS5); Glycerol-3-phosphate acyltransferase; 1-acyl-sn-glycerol-3-phosphate acyltransferase

## Genes in the diagram
Gpam, Agpat1, Lpin1, Dgat1

## Metabolites
Coenzyme A; Decanoyl-CoA; DG(22:0/10:0/0:0); Dihydroxyacetone phosphate; Docosanoyl-CoA; Glycerol 3-phosphate; Hydrogen Ion; Isooctadecanoyl-CoA; LysoPA(22:0/0:0); NAD; NADH; PA(22:0/10:0); Phosphate; TG(22:0/10:0/i-18:0); Water

## Summary
A triglyceride (TG, triacylglycerol, TAG, or triacylglyceride) is an ester derived from glycerol and three fatty acids. Triglycerides are the main constituents of body fat in humans and other animals, as well as vegetable fat. They are also present in the blood to enable the bidirectional transference of adipose fat and blood glucose from the liver, and are a major component of human skin oils. (Wikipedia) De novo biosynthesis of triglycerides is also known as the phosphatidic acid pathway, and it is mainly associated with the liver and adipose tissue. All membrane-localized enzymes are coloured dark green in the image. First, dihydroxyacetone phosphate (or glycerone phosphate) from glycolysis is used by the cytosolic enzyme glycerol-3-phosphate dehydrogenase [NAD(+)] to synthesize sn-glycerol 3-phosphate. Second, the mitochondrial outer membrane enzyme glycerol-3-phosphate acyltransferase esterifies an acyl-group to the sn-1 position of sn-glycerol 3-phosphate to form 1-acyl-sn-glycerol 3-phosphate (lysophosphatidic acid or LPA). The next three steps are localized to the endoplasmic reticulum membrane. The enzyme 1-acyl-sn-glycerol-3-phosphate acyltransferase converts LPA into phosphatidic acid (1,2-diacyl-sn-glycerol 3-phosphate) by esterifying an acyl-group to the sn-2 position of the glycerol backbone. Next, magnesium-dependent phosphatidate phosphatase catalyzes the conversion of phosphatidic acid into diacylglycerol. Last, the enzyme diacylglycerol O-acyltransferase synthesizes triacylglycerol from diacylglycerol and a fatty acyl-CoA.